Path2Models BMID000000140368: Glutathione metabolism
Organism: Chlamydia trachomatis serovar B (strain TZ1A828/OT)
4 reactions and 5 genes.
The model assigns no subsystems; reactions are grouped by the KEGG pathway of their KEGG reaction, so a group may be only a fragment of its pathway. Arrows are two-way because the pipeline did not curate directions.

1. 6-phospho-D-gluconate:NADP+ 2-oxidoreductase (decarboxylating) (MNXR2793_i), EC 1.1.1.-, 1.1.1.44
   CO(2) + D-ribulose 5-phosphate(2-) + NADPH <-> 6-phosphonatooxy-D-gluconate + NADP(+)  (intracellular)
   Genes: CTB_0621 or MetaCyc_GJU4_67_MONOMER

2. D-glucose-6-phosphate:NADP+ 1-oxidoreductase (MNXR2456_i), EC 1.1.1.49
   H(+) + 6-O-phosphono-D-glucono-1,5-lactone + NADPH <-> NADP(+) + beta-D-glucose 6-phosphate(2-)  (intracellular)
   Genes: CTB_1791 or MetaCyc_GJU4_194_MONOMER

3. L-cysteinylglycine dipeptidase (MNXR718_i), EC 3.4.11.1, 3.4.11.2, 3.4.11.23, 3.4.13.-, 3.4.13.18, 3.4.13.3
   H2O + L-cysteinylglycine <-> glycine + L-cysteine zwitterion  (intracellular)
   Genes: CTB_0451

4. R04951 (MNXR15854_i), EC 3.4.11.1, 3.4.11.2, 3.4.11.23, 3.4.13.-
   H2O + R-S-Cysteinylglycine <-> S-alkyl-L-cysteine + glycine  (intracellular)
   Genes: CTB_0451

Genes: CTB_0621, MetaCyc_GJU4_67_MONOMER, CTB_1791, MetaCyc_GJU4_194_MONOMER, CTB_0451